C5-Branched dibasic acid metabolism - Porphyrobacter sp. CACIAM 03H1
KEGG pathway porc00660
Organism: Porphyrobacter sp. CACIAM 03H1 (Prokaryotes > Bacteria > Alphaproteobacteria > Porphyrobacter)
Derived from the reference map by orthology, which does not show that the pathway is active here.
Only part of this genome's gene assignments is listed here.
Class: Metabolism > Carbohydrate metabolism

## Isoleucine biosynthesis, pyruvate => 2-oxobutanoate (module M00535, partly present)
1. Pyruvate => (R)-2-Methylmalate. Reaction R07399.
2. (R)-2-Methylmalate <=> 2-Methylmaleate. (R)-2-Methylmalate <=> 2-Methylmaleate + H2O (R03896, EC 4.2.1.35). Catalysed by 3-isopropylmalate/(R)-2-methylmalate dehydratase large subunit: leuC (CBR61_14710); 3-isopropylmalate/(R)-2-methylmalate dehydratase small subunit: leuD (CBR61_08645), leuD (CBR61_14725).
3. 2-Methylmaleate <=> D-erythro-3-Methylmalate. 2-Methylmaleate + H2O <=> D-erythro-3-Methylmalate (R03898, EC 4.2.1.35). Catalysed by 3-isopropylmalate/(R)-2-methylmalate dehydratase large subunit: leuC; 3-isopropylmalate/(R)-2-methylmalate dehydratase small subunit: leuD.
4. D-erythro-3-Methylmalate <=> 2-Oxobutanoate. 2-Oxobutanoate + CO2 + NADH + H+ <=> D-erythro-3-Methylmalate + NAD+ (R00994, EC 1.1.1.85). Catalysed by 3-isopropylmalate dehydrogenase: leuB (CBR61_12570).

## Further reactions
  Pyruvate => (S)-2-Acetolactate. (S)-2-Acetolactate + CO2 <=> 2 Pyruvate (R00226, EC 2.2.1.6). Catalysed by acetolactate synthase I/II/III large subunit: ilvB (CBR61_10005).
  Itaconate <=> Itaconyl-CoA. ATP + Itaconate + CoA <=> ADP + Orthophosphate + Itaconyl-CoA (R02404, EC 6.2.1.5). Catalysed by succinyl-CoA synthetase beta subunit: CBR61_01500.
